MetaCyc:pyridoxal 5'-phosphate salvage II (plants) in an organism or community that the file does not name
Subsystem of Model Exported from COBRA Toolbox (emilpaulitz/PCM), a genome-scale metabolic model of an organism or community that the file does not name. It holds 8 reactions and 2 genes.

reaction | equation | compartment | EC | gene rule | PMID
R00174: ATP:pyridoxal 5'-phosphotransferase | Adenosine 5-triphosphate + H+, proton + Pyridoxal + 0.446751 prot_standard => Adenosine 5-diphosphate + Pyridoxal phosphate | chloroplast | 2.7.1.35 | - | -
R00277: pyridoxamine-5'-phosphate:oxygen oxidoreductase (deaminating) | H2O, water + O2, oxygen + H+, proton + Pyridoxamine phosphate + 0.499798 prot_Q9LTX3 => Pyridoxal phosphate + Hydrogen peroxide + Ammonia | chloroplast | 1.4.3.5 | At5g49970 | -
R00278: pyridoxine 5'-phosphate:oxygen oxidoreductase | O2, oxygen + Pyridoxine phosphate + 0.499798 prot_Q9LTX3 => Pyridoxal phosphate + Hydrogen peroxide | chloroplast | 1.4.3.5 | At5g49970 | -
R01708: pyridoxine:NADP+ 4-oxidoreductase | NADP+ + Pyridoxine + 3.7271 prot_Q56Y42 => NADPH + H+, proton + Pyridoxal | chloroplast | 1.1.1.65 | At5g53580 | -
R01708_REV: pyridoxine:NADP+ 4-oxidoreductase (reversible) | NADPH + H+, proton + Pyridoxal + 0.756709 prot_Q56Y42 => NADP+ + Pyridoxine | chloroplast | 1.1.1.65 | At5g53580 | -
R01909: ATP:pyridoxine 5'-phosphotransferase | Adenosine 5-triphosphate + H+, proton + Pyridoxine + 0.446751 prot_standard => Adenosine 5-diphosphate + Pyridoxine phosphate | chloroplast | 2.7.1.35 | - | -
R01911: pyridoxine-5'-phosphate phosphohydrolase | H2O, water + Pyridoxine phosphate + 0.446751 prot_standard => Orthophosphate + 2 H+, proton + Pyridoxine | chloroplast | 3.1.3.74 | - | -
R02493: ATP:pyridoxal 5'-phosphotransferase | Adenosine 5-triphosphate + H+, proton + Pyridoxamine + 0.446751 prot_standard => Adenosine 5-diphosphate + Pyridoxamine phosphate | chloroplast | 2.7.1.35 | - | -